Porphyrin and chlorophyll metabolism in Lactiplantibacillus plantarum
Subsystem of Lactobacillus plantarum strain UBA4900 (Tjmoutinho/Lactobacillus), a genome-scale metabolic model of Lactiplantibacillus plantarum. It holds 17 reactions and 4 genes.
The model file names no subsystems; reactions are grouped by the subsystem or pathway that their identifiers have in BiGG, VMH, KEGG or MetaCyc, so a group may be only a fragment of its pathway.

1. L-Glutamate:tRNA(Glu) ligase (AMP-forming) (rxn06937_c), EC 6.1.1.17, 6.1.1.24
   ATP + L-Glutamate + tRNA-Glu => PPi + AMP + H+ + L-Glutamyl-tRNA-Glu  (cytosol)
   Genes: 1590_._592_._peg_._1252

2. precorrin-8X methylmutase (rxn04052_c), EC 5.4.1.2, 5.4.99.60
   2 H+ + Cobalt-precorrin 8 <=> Cobyrinate  (cytosol)
   Genes: 1590_._592_._peg_._1962

3. Precorrin 8X 11,12-methylmutase (rxn03512_c), EC 5.4.1.2, 5.4.99.61
   3 H+ + Precorrin 8 <=> Hydrogenobyrinate  (cytosol)
   Genes: 1590_._592_._peg_._1962

4. protoheme ferro-lyase (protoporphyrin-forming) (rxn00224_c), EC 4.99.1.1
   Protoporphyrin + Fe2+ <=> Heme + 2 H+  (cytosol)
   Genes: 1590_._592_._peg_._469

5. Nicotinate-nucleotide:dimethylbenzimidazole phospho-D-ribosyltransferase (rxn02897_c), EC 2.4.2.21
   Nicotinate ribonucleotide + Dimethylbenzimidazole => H+ + Niacin + alpha-Ribazole 5'-phosphate  (cytosol)

6. alpha-ribazole 5-phosphate phosphatase (rxn03150_c), EC 3.1.3.73
   H2O + alpha-Ribazole 5'-phosphate => Phosphate + alpha-Ribazole  (cytosol)

7. Adenosylcobalamin 5'-phosphate synthase (rxn03538_c), EC 2.7.8.26
   alpha-Ribazole + Adenosylcobinamide-GDP => H+ + GMP + Calomide  (cytosol)

8. ATP:cobinamide Cobeta-adenosyltransferase (rxn05029_c), EC 2.5.1.17
   ATP + H+ + Cobinamide => Triphosphate + Adenosyl cobinamide  (cytosol)

9. Adenosyl cobinamide kinase (rxn03536_c), EC 2.7.1.156
   ATP + Adenosyl cobinamide <=> ADP + H+ + Adenosyl cobinamide phosphate  (cytosol)
   Genes: 1590_._592_._peg_._2276

10. rxn04413 (rxn04413_c), EC 2.7.1.156
   GTP + Adenosyl cobinamide <=> GDP + H+ + Adenosyl cobinamide phosphate  (cytosol)
   Genes: 1590_._592_._peg_._2276

11. Adenosyl cobinamide phosphate guanyltransferase (rxn03537_c), EC 2.7.7.62
   GTP + Adenosyl cobinamide phosphate => PPi + H+ + Adenosylcobinamide-GDP  (cytosol)

12. Protoporphyrinogen-IX:oxygen oxidoreductase (rxn02304_c), EC 1.3.3.4
   6 H2O + 2 Protoporphyrin => 3 O2 + 2 ProtoporphyrinogenIX  (cytosol)

13. Coproporphyrinogen:oxygen oxidoreductase(decarboxylating) (rxn02303_c), EC 1.3.3.3
   2 H2O + 2 CO2 + ProtoporphyrinogenIX => O2 + 2 H+ + CoproporphyrinogenIII  (cytosol)

14. Uroporphyrinogen-III carboxy-lyase (rxn02288_c), EC 4.1.1.37
   4 CO2 + CoproporphyrinogenIII => 4 H+ + UroporphyrinogenIII  (cytosol)

15. S-Adenosyl-L-methionine:uroporphyrin-III C-methyltransferase (rxn02287_c), EC 2.1.1.107
   2 S-Adenosyl-L-methionine + UroporphyrinogenIII => 2 S-Adenosyl-homocysteine + H+ + Precorrin 2  (cytosol)

16. S-Adenosyl-L-methionine:uroporphyrin-III C-methyltransferase (rxn02774_c), EC 1.3.1.76
   NAD + Precorrin 2 => NADH + 2 H+ + Sirohydrochlorin  (cytosol)

17. S-Adenosyl-L-methionine:uroporphyrin-III C-methyltransferase (rxn02056_c), EC 4.99.1.4
   Sirohydrochlorin + Fe2+ => 2 H+ + Siroheme  (cytosol)